Metabolic pathways - Burkholderia mallei NCTC 10247 (part 10 of 10)
KEGG pathway bmaz01100
Organism: Burkholderia mallei NCTC 10247 (Prokaryotes > Bacteria > Betaproteobacteria > Burkholderia)
The steps and any description are KEGG's general ones. This genome's genes are matched to them by orthology.

Further reactions
* beta-D-Fructose 6-phosphate <=> alpha-D-Glucose 6-phosphate. alpha-D-Glucose 6-phosphate <=> beta-D-Fructose 6-phosphate (R02740, EC 5.3.1.9). Catalysed by glucose-6-phosphate isomerase: BM44_1893.
* 2-Deoxy-D-ribose 5-phosphate <=> D-Glyceraldehyde 3-phosphate. 2-Deoxy-D-ribose 5-phosphate <=> D-Glyceraldehyde 3-phosphate + Acetaldehyde (R01066, EC 4.1.2.4). Catalysed by deoxyribose-phosphate aldolase: deoC (BM44_3557).
* 3-Oxoacyl-[acyl-carrier protein] <=> (3R)-3-Hydroxyacyl-[acyl-carrier protein]. (3R)-3-Hydroxyacyl-[acyl-carrier protein] + NADP+ <=> 3-Oxoacyl-[acyl-carrier protein] + NADPH + H+ (R02767, EC 1.1.1.100). Catalysed by 3-oxoacyl-[acyl-carrier protein] reductase: fabG, BM44_1578, BM44_2647, BM44_4120, BM44_4375.
* (3R)-3-Hydroxyacyl-[acyl-carrier protein] <=> trans-2,3-Dehydroacyl-[acyl-carrier protein]. (3R)-3-Hydroxyacyl-[acyl-carrier protein] <=> trans-2,3-Dehydroacyl-[acyl-carrier protein] + H2O (R10208, EC 4.2.1.59). Catalysed by 3-hydroxyacyl-[acyl-carrier-protein] dehydratase: fabZ.
* UDP-N-acetylmuramoyl-L-alanine <=> UDP-N-acetylmuramoyl-L-alanyl-D-glutamate. ATP + UDP-N-acetylmuramoyl-L-alanine + D-Glutamate <=> ADP + Orthophosphate + UDP-N-acetylmuramoyl-L-alanyl-D-glutamate (R02783, EC 6.3.2.9). Catalysed by UDP-N-acetylmuramoylalanine--D-glutamate ligase: murD (BM44_139).
* UDP-N-acetylmuramoyl-L-alanyl-gamma-D-glutamyl-L-lysine <=> UDPMurNAc(oyl-L-Ala-D-gamma-Glu-L-Lys-D-Ala-D-Ala). ATP + UDP-N-acetylmuramoyl-L-alanyl-gamma-D-glutamyl-L-lysine + D-Alanyl-D-alanine <=> ADP + Orthophosphate + UDPMurNAc(oyl-L-Ala-D-gamma-Glu-L-Lys-D-Ala-D-Ala) (R04573, EC 6.3.2.10). Catalysed by UDP-N-acetylmuramoyl-tripeptide--D-alanyl-D-alanine ligase: murF.
* UDPMurNAc(oyl-L-Ala-D-gamma-Glu-L-Lys-D-Ala-D-Ala) <=> MurAc(oyl-L-Ala-D-gamma-Glu-L-Lys-D-Ala-D-Ala)-diphospho-undecaprenol. UDPMurNAc(oyl-L-Ala-D-gamma-Glu-L-Lys-D-Ala-D-Ala) + di-trans,poly-cis-Undecaprenyl phosphate <=> UMP + MurAc(oyl-L-Ala-D-gamma-Glu-L-Lys-D-Ala-D-Ala)-diphospho-undecaprenol (R05629, EC 2.7.8.13). Catalysed by phospho-N-acetylmuramoyl-pentapeptide-transferase: mraY.
* MurAc(oyl-L-Ala-D-gamma-Glu-L-Lys-D-Ala-D-Ala)-diphospho-undecaprenol <=> Undecaprenyl-diphospho-N-acetylmuramoyl-(N-acetylglucosamine)-L-alanyl-gamma-D-glutamyl-L-lysyl-D-alanyl-D-alanine. MurAc(oyl-L-Ala-D-gamma-Glu-L-Lys-D-Ala-D-Ala)-diphospho-undecaprenol + UDP-N-acetyl-alpha-D-glucosamine <=> Undecaprenyl-diphospho-N-acetylmuramoyl-(N-acetylglucosamine)-L-alanyl-gamma-D-glutamyl-L-lysyl-D-alanyl-D-alanine + UDP (R05662, EC 2.4.1.227). Catalysed by UDP-N-acetylglucosamine--N-acetylmuramyl-(pentapeptide) pyrophosphoryl-undecaprenol N-acetylglucosamine transferase: murG.
* XTP <=> Xanthosine 5'-phosphate. XTP + H2O <=> Xanthosine 5'-phosphate + Diphosphate (R02720, EC 3.6.1.66). Catalysed by XTP/dITP diphosphohydrolase: rdgB.
* D-Sorbitol <=> L-Sorbose. D-Sorbitol + FAD <=> FADH2 + L-Sorbose (R02925, EC 1.1.99.21). Catalysed by D-sorbitol/glycerol dehydrogenase (acceptor) large subunit: polS.
* Pantetheine <=> Pantetheine 4'-phosphate. ATP + Pantetheine <=> ADP + Pantetheine 4'-phosphate (R02971, EC 2.7.1.33). Catalysed by type III pantothenate kinase: coaX.
* UDP-N-acetylmuramoyl-L-alanine <=> UDP-N-acetylmuramate. ATP + UDP-N-acetylmuramate + L-Alanine <=> ADP + Orthophosphate + UDP-N-acetylmuramoyl-L-alanine (R03193, EC 6.3.2.8). Catalysed by UDP-N-acetylmuramate--alanine ligase: murC (BM44_136).
* 4-Trimethylammoniobutanal <=> 4-Trimethylammoniobutanoate. 4-Trimethylammoniobutanal + NAD+ + H2O <=> 4-Trimethylammoniobutanoate + NADH + H+ (R03283, EC 1.2.1.3). Catalysed by aldehyde dehydrogenase (NAD+): BM44_1579, BM44_2027.
* 2-Carboxy-2,5-dihydro-5-oxofuran-2-acetate <=> 3-Carboxy-cis,cis-muconate (R03307, EC 5.5.1.2). Catalysed by 3-carboxy-cis,cis-muconate cycloisomerase: pcaB (BM44_3609).
* 3-Carboxy-cis,cis-muconate <=> 3,4-Dihydroxybenzoate. 3,4-Dihydroxybenzoate + Oxygen <=> 3-Carboxy-cis,cis-muconate (R01631, EC 1.13.11.3). Catalysed by protocatechuate 3,4-dioxygenase, alpha subunit: pcaG (BM44_4440); protocatechuate 3,4-dioxygenase, beta subunit: pcaH (BM44_4439).
* 2-Carboxy-2,5-dihydro-5-oxofuran-2-acetate <=> 2-Oxo-2,3-dihydrofuran-5-acetate. 2-Carboxy-2,5-dihydro-5-oxofuran-2-acetate <=> 2-Oxo-2,3-dihydrofuran-5-acetate + CO2 (R03470, EC 4.1.1.44). Catalysed by 4-carboxymuconolactone decarboxylase: BM44_1966, pcaC (BM44_3607), BM44_3680, BM44_4194.
* 2',3'-Cyclic AMP <=> 3'-AMP. 2',3'-Cyclic AMP + H2O <=> 3'-AMP (R03537, EC 3.1.4.16). Catalysed by 2',3'-cyclic-nucleotide 2'-phosphodiesterase / 3'-nucleotidase: cpdB (BM44_167).
* 3'-AMP <=> Adenosine. 3'-AMP + H2O <=> Adenosine + Orthophosphate (R01562, EC 3.1.3.6). Catalysed by 2',3'-cyclic-nucleotide 2'-phosphodiesterase / 3'-nucleotidase: cpdB; 5'/3'-nucleotidase: surE.
* 2',3'-Cyclic UMP <=> 3'-UMP. 2',3'-Cyclic UMP + H2O <=> 3'-UMP (R03538, EC 3.1.4.16). Catalysed by 2',3'-cyclic-nucleotide 2'-phosphodiesterase / 3'-nucleotidase: cpdB.
* 3'-UMP <=> Uridine. 3'-UMP + H2O <=> Uridine + Orthophosphate (R01877, EC 3.1.3.6). Catalysed by 2',3'-cyclic-nucleotide 2'-phosphodiesterase / 3'-nucleotidase: cpdB; 5'/3'-nucleotidase: surE.
* Cyanate <=> Carbamate. Cyanate + H+ + HCO3- <=> CO2 + Carbamate (R03546, EC 4.2.1.104). Catalysed by cyanate lyase: cynS (BM44_53).
* Carbamate <=> Carbamoyl phosphate. ATP + Carbamate <=> ADP + Carbamoyl phosphate (R01395, EC 2.7.2.2, 6.3.5.5). Catalysed by carbamate kinase: arcC; carbamoyl-phosphate synthase large subunit: carB; carbamoyl-phosphate synthase small subunit: carA.
* D-Allose 6-phosphate <=> D-Allulose 6-phosphate (R09030, EC 5.3.1.6). Catalysed by ribose 5-phosphate isomerase B: rpiB.
* L-Selenocysteine <=> L-Alanine + Hydrogen selenide. L-Selenocysteine + Reduced acceptor <=> Hydrogen selenide + L-Alanine + Acceptor (R03599, EC 4.4.1.16). Catalysed by cysteine desulfurase / selenocysteine lyase: BM44_1473, sufS (BM44_4483).
* Hydrogen selenide <=> Selenophosphoric acid. ATP + Hydrogen selenide + H2O <=> AMP + Selenophosphoric acid + Orthophosphate (R03595, EC 2.7.9.3). Catalysed by selenide, water dikinase: selD (BM44_4939).
* Selenophosphoric acid <=> L-Selenocysteinyl-tRNA(Sec). L-Seryl-tRNA(Sec) + Selenophosphoric acid <=> L-Selenocysteinyl-tRNA(Sec) + Orthophosphate (R08219, EC 2.9.1.1). Catalysed by L-seryl-tRNA(Ser) seleniumtransferase: selA (BM44_3192).
* Glutaminyl-tRNA <=> L-Glutamine. ATP + L-Glutamine + tRNA(Gln) <=> AMP + Diphosphate + Glutaminyl-tRNA (R03652, EC 6.1.1.18). Catalysed by glutaminyl-tRNA synthetase: glnS (BM44_2358).
* Phylloquinone <=> Phylloquinol. Phylloquinone + NADH + H+ <=> Phylloquinol + NAD+ (R03816, EC 1.6.5.2). Catalysed by NAD(P)H dehydrogenase (quinone): BM44_3852; NAD(P)H dehydrogenase (quinone): wrbA, BM44_2999.
* Glutaminyl-tRNA <=> L-Glutamyl-tRNA(Gln). Glutaminyl-tRNA + L-Glutamate + Orthophosphate + ADP <=> L-Glutamyl-tRNA(Gln) + L-Glutamine + ATP + H2O (R03905, EC 6.3.5.7). Catalysed by aspartyl-tRNA(Asn)/glutamyl-tRNA(Gln) amidotransferase subunit A: BM44_2818, gatA (BM44_912); aspartyl-tRNA(Asn)/glutamyl-tRNA(Gln) amidotransferase subunit B: gatB (BM44_911); aspartyl-tRNA(Asn)/glutamyl-tRNA(Gln) amidotransferase subunit C: gatC (BM44_913).
* 2',3'-Cyclic CMP <=> 3'-CMP. 2',3'-Cyclic CMP + H2O <=> 3'-CMP (R03929, EC 3.1.4.16). Catalysed by 2',3'-cyclic-nucleotide 2'-phosphodiesterase / 3'-nucleotidase: cpdB.
* 3'-CMP <=> Cytidine. 3'-CMP + H2O <=> Cytidine + Orthophosphate (R02370, EC 3.1.3.6). Catalysed by 2',3'-cyclic-nucleotide 2'-phosphodiesterase / 3'-nucleotidase: cpdB; 5'/3'-nucleotidase: surE.
* 3-Hydroxyisovaleryl-CoA <=> 3-Methylcrotonyl-CoA. 3-Hydroxyisovaleryl-CoA <=> 3-Methylcrotonyl-CoA + H2O (R04137, EC 4.2.1.17). Catalysed by enoyl-CoA hydratase: BM44_4085; 3-hydroxyacyl-CoA dehydrogenase / enoyl-CoA hydratase / 3-hydroxybutyryl-CoA epimerase: BM44_600.
* 2-Aminoethylphosphonate <=> Phosphonoacetaldehyde. 2-Aminoethylphosphonate + Pyruvate <=> Phosphonoacetaldehyde + L-Alanine (R04152, EC 2.6.1.37). Catalysed by 2-aminoethylphosphonate-pyruvate transaminase: BM44_3972, phnW (BM44_4878).
* Globoside <=> alpha-D-Galactosyl-(1->4)-beta-D-galactosyl-(1->4)-beta-D-glucosyl-(1<->1)-ceramide. alpha-D-Galactosyl-(1->4)-beta-D-galactosyl-(1->4)-beta-D-glucosyl-(1<->1)-ceramide + N-Acetyl-D-galactosamine <=> Globoside + H2O (R04184, EC 3.2.1.52). Catalysed by hexosaminidase: chb.
* (2S,3S)-3-Hydroxy-2-methylbutanoyl-CoA <=> 2-Methylacetoacetyl-CoA. (2S,3S)-3-Hydroxy-2-methylbutanoyl-CoA + NAD+ <=> 2-Methylacetoacetyl-CoA + NADH + H+ (R04203, EC 1.1.1.35). Catalysed by 3-hydroxyacyl-CoA dehydrogenase / enoyl-CoA hydratase / 3-hydroxybutyryl-CoA epimerase: BM44_600.
* (2S,3S)-3-Hydroxy-2-methylbutanoyl-CoA <=> 2-Methylbut-2-enoyl-CoA. (2S,3S)-3-Hydroxy-2-methylbutanoyl-CoA <=> 2-Methylbut-2-enoyl-CoA + H2O (R04204, EC 4.2.1.17). Catalysed by enoyl-CoA hydratase: BM44_4085; 3-hydroxyacyl-CoA dehydrogenase / enoyl-CoA hydratase / 3-hydroxybutyryl-CoA epimerase: BM44_600.
* 2-Methylbut-2-enoyl-CoA <=> (S)-2-Methylbutanoyl-CoA. (S)-2-Methylbutanoyl-CoA + Acceptor <=> 2-Methylbut-2-enoyl-CoA + Reduced acceptor (R03172, EC 1.3.8.7). Catalysed by acyl-CoA dehydrogenase: BM44_2575, BM44_3443, BM44_451, BM44_793.
* O-1-Alk-1-enyl-2-acyl-sn-glycero-3-phosphoethanolamine <=> 1-Alkenyl-2-acylglycerol. O-1-Alk-1-enyl-2-acyl-sn-glycero-3-phosphoethanolamine + H2O <=> 1-Alkenyl-2-acylglycerol + Ethanolamine phosphate (R07381, EC 3.1.4.3). Catalysed by phospholipase C: BM44_1448, BM44_2063, BM44_3581, BM44_4452, BM44_4804.
* N-Acetyl-D-galactosaminyl-(N-acetylneuraminyl)-D-galactosyl-D-glucosylceramide <=> GM3. N-Acetyl-D-galactosaminyl-(N-acetylneuraminyl)-D-galactosyl-D-glucosylceramide + H2O <=> GM3 + N-Acetyl-D-galactosamine (R04586, EC 3.2.1.52). Catalysed by hexosaminidase: chb.
* 3-(3-Hydroxyphenyl)propanoic acid <=> 3-(2,3-Dihydroxyphenyl)propanoate. 3-(3-Hydroxyphenyl)propanoic acid + Oxygen + NADH + H+ <=> 3-(2,3-Dihydroxyphenyl)propanoate + H2O + NAD+ (R06786, EC 1.14.13.127). Catalysed by 3-(3-hydroxy-phenyl)propionate hydroxylase: BM44_1291.
* Phenylpropanoate <=> cis-3-(Carboxy-ethyl)-3,5-cyclo-hexadiene-1,2-diol. Phenylpropanoate + Oxygen + NADH + H+ <=> cis-3-(Carboxy-ethyl)-3,5-cyclo-hexadiene-1,2-diol + NAD+ (R06782, EC 1.14.12.19). Catalysed by 3-phenylpropionate/trans-cinnamate dioxygenase ferredoxin reductase component: BM44_4160; 3-phenylpropionate/trans-cinnamate dioxygenase ferredoxin component: BM44_4148.
* 5-Hydroxyindoleacetaldehyde <=> 5-Hydroxyindoleacetate. 5-Hydroxyindoleacetaldehyde + NAD+ + H2O <=> 5-Hydroxyindoleacetate + H+ + NADH (R04903, EC 1.2.1.3). Catalysed by aldehyde dehydrogenase (NAD+): BM44_1579, BM44_2027.
* L-Selenocystathionine <=> Selenohomocysteine. L-Selenocystathionine + H2O <=> Selenohomocysteine + Ammonia + Pyruvate (R04941, EC 4.4.1.13). Catalysed by cysteine-S-conjugate beta-lyase: metC.
* Selenohomocysteine <=> L-Selenomethionine. Selenohomocysteine + 5-Methyltetrahydropteroyltri-L-glutamate <=> L-Selenomethionine + Tetrahydropteroyltri-L-glutamate (R09365, EC 2.1.1.13, 2.1.1.14). Catalysed by 5-methyltetrahydrofolate--homocysteine methyltransferase: metH, BM44_152; 5-methyltetrahydropteroyltriglutamate--homocysteine methyltransferase: metE.
* L-Selenomethionine <=> Methaneselenol. L-Selenomethionine + H2O <=> Methaneselenol + Ammonia + 2-Oxobutanoate (R04770, EC 4.4.1.11). Catalysed by methionine-gamma-lyase: BM44_4167.
* L-Selenomethionine <=> Selenomethionyl-tRNA(Met). ATP + L-Selenomethionine + tRNA(Met) <=> AMP + Diphosphate + Selenomethionyl-tRNA(Met) (R04773, EC 6.1.1.10). Catalysed by methionyl-tRNA synthetase: metG (BM44_1557).
* GA2 <=> Lactosylceramide. GA2 + H2O <=> Lactosylceramide + N-Acetyl-D-galactosamine (R03492, EC 3.2.1.52). Catalysed by hexosaminidase: chb.
* 2',3'-Cyclic GMP <=> Guanosine 3'-phosphate. 2',3'-Cyclic GMP + H2O <=> Guanosine 3'-phosphate (R05135, EC 3.1.4.16). Catalysed by 2',3'-cyclic-nucleotide 2'-phosphodiesterase / 3'-nucleotidase: cpdB.
* Guanosine 3'-phosphate <=> Guanosine. Guanosine 3'-phosphate + H2O <=> Guanosine + Orthophosphate (R02148, EC 3.1.3.6). Catalysed by 2',3'-cyclic-nucleotide 2'-phosphodiesterase / 3'-nucleotidase: cpdB; 5'/3'-nucleotidase: surE.
* trans-3-Chloroacrylic acid <=> trans-3-Chloroallyl aldehyde. trans-3-Chloroallyl aldehyde + H2O <=> trans-3-Chloroacrylic acid + 2 H+ (R05237, EC 1.2.1.3). Catalysed by aldehyde dehydrogenase (NAD+): BM44_1579, BM44_2027.
* trans-3-Chloroallyl aldehyde <=> trans-3-Chloro-2-propene-1-ol. trans-3-Chloro-2-propene-1-ol + NAD+ <=> trans-3-Chloroallyl aldehyde + NADH + H+ (R05233, EC 1.1.1.1). Catalysed by S-(hydroxymethyl)glutathione dehydrogenase / alcohol dehydrogenase: BM44_2904; alcohol dehydrogenase, propanol-preferring: BM44_3511, BM44_3538.
* cis-3-Chloroacrylic acid <=> cis-3-Chloroallyl aldehyde. cis-3-Chloroallyl aldehyde + H2O <=> cis-3-Chloroacrylic acid + 2 H+ (R05238, EC 1.2.1.3). Catalysed by aldehyde dehydrogenase (NAD+): BM44_1579, BM44_2027.
* cis-3-Chloroallyl aldehyde <=> cis-3-Chloro-2-propene-1-ol. cis-3-Chloro-2-propene-1-ol + NAD+ <=> cis-3-Chloroallyl aldehyde + NADH + H+ (R05234, EC 1.1.1.1). Catalysed by S-(hydroxymethyl)glutathione dehydrogenase / alcohol dehydrogenase: BM44_2904; alcohol dehydrogenase, propanol-preferring: BM44_3511, BM44_3538.
* Chloroacetic acid <=> Chloroacetaldehyde. Chloroacetaldehyde + NAD+ + H2O <=> Chloroacetic acid + NADH + H+ (R05286, EC 1.2.1.3). Catalysed by aldehyde dehydrogenase (NAD+): BM44_1579, BM44_2027.
* Chloroacetic acid <=> Glycolate. Chloroacetic acid + H2O <=> Glycolate + Hydrochloric acid (R05287, EC 3.8.1.2). Catalysed by 2-haloacid dehalogenase: dehII (BM44_1766), dehII (BM44_3456).
* cis-2-Chloro-4-carboxymethylenebut-2-en-1,4-olide <=> 2-Chloromaleylacetate. cis-2-Chloro-4-carboxymethylenebut-2-en-1,4-olide + H2O <=> 2-Chloromaleylacetate (R05511, EC 3.1.1.45). Catalysed by carboxymethylenebutenolidase: BM44_223, BM44_3373.
* Biuret <=> Urea-1-carboxylate. Biuret + H2O <=> Urea-1-carboxylate + Ammonia (R05563, EC 3.5.1.84). Catalysed by biuret amidohydrolase: BM44_3499.
* D-Arabitol <=> D-Xylulose. D-Arabitol + NAD+ <=> D-Xylulose + NADH + H+ (R05604, EC 1.1.1.11). Catalysed by D-arabinitol 4-dehydrogenase: BM44_2884.
* Cobalt-precorrin 3 <=> Cobalt-precorrin 4. Cobalt-precorrin 3 + S-Adenosyl-L-methionine <=> Cobalt-precorrin 4 + S-Adenosyl-L-homocysteine (R05809, EC 2.1.1.131). Catalysed by cobalt-precorrin 5A hydrolase / cobalt-factor III methyltransferase / precorrin-3B C17-methyltransferase: cobJ.
* L-Allothreonine <=> Glycine. L-Allothreonine <=> Glycine + Acetaldehyde (R06171, EC 4.1.2.48). Catalysed by threonine aldolase: ltaE.
* (R,R)-Tartaric acid <=> 2-Hydroxy-3-oxosuccinate. (R,R)-Tartaric acid + NAD+ <=> 2-Hydroxy-3-oxosuccinate + NADH + H+ (R06180, EC 1.1.1.93). Catalysed by tartrate dehydrogenase/decarboxylase / D-malate dehydrogenase: BM44_3648.
* 2-Fluorobenzoate <=> 2-Fluorocyclohexadiene-cis,cis-1,2-diol-1-carboxylate. 2-Fluorobenzoate + NADH + H+ + Oxygen <=> 2-Fluorocyclohexadiene-cis,cis-1,2-diol-1-carboxylate + NAD+ (R08100, EC 1.14.12.10). Catalysed by benzoate/toluate 1,2-dioxygenase subunit alpha: benA; benzoate/toluate 1,2-dioxygenase subunit beta: benB; benzoate/toluate 1,2-dioxygenase reductase component: benC.
* 3-Fluorobenzoate <=> 5-Fluorocyclohexadiene-cis,cis-1,2-diol-1-carboxylate. 3-Fluorobenzoate + NADH + H+ + Oxygen <=> 5-Fluorocyclohexadiene-cis,cis-1,2-diol-1-carboxylate + NAD+ (R08109, EC 1.14.12.10). Catalysed by benzoate/toluate 1,2-dioxygenase subunit alpha: benA; benzoate/toluate 1,2-dioxygenase subunit beta: benB; benzoate/toluate 1,2-dioxygenase reductase component: benC.
* 5-Fluorocyclohexadiene-cis,cis-1,2-diol-1-carboxylate <=> 4-Fluorocatechol. 5-Fluorocyclohexadiene-cis,cis-1,2-diol-1-carboxylate + NAD+ <=> 4-Fluorocatechol + NADH + CO2 + H+ (R08112, EC 1.3.1.25). Catalysed by dihydroxycyclohexadiene carboxylate dehydrogenase: BM44_3496.
* 4-Fluorocatechol <=> 3-Fluoro-cis,cis-muconate. 4-Fluorocatechol + Oxygen <=> 3-Fluoro-cis,cis-muconate (R08115, EC 1.13.11.1). Catalysed by catechol 1,2-dioxygenase: catA.
* 3-Fluoro-cis,cis-muconate <=> 4-Fluoromuconolactone (R08116, EC 5.5.1.1). Catalysed by muconate cycloisomerase: BM44_3479.
* 4-Fluoromuconolactone <=> 2-Maleylacetate. 4-Fluoromuconolactone + H2O <=> 2-Maleylacetate + Hydrofluoric acid (R08121, EC 3.1.1.45). Catalysed by carboxymethylenebutenolidase: BM44_223, BM44_3373.
* 4-Fluorobenzoate <=> 4-Fluorocyclohexadiene-cis,cis-1,2-diol-1-carboxylate. 4-Fluorobenzoate + NADH + H+ + Oxygen <=> 4-Fluorocyclohexadiene-cis,cis-1,2-diol-1-carboxylate + NAD+ (R08110, EC 1.14.12.10). Catalysed by benzoate/toluate 1,2-dioxygenase subunit alpha: benA; benzoate/toluate 1,2-dioxygenase subunit beta: benB; benzoate/toluate 1,2-dioxygenase reductase component: benC.
* 4-Fluorocyclohexadiene-cis,cis-1,2-diol-1-carboxylate <=> 4-Fluorocatechol. 4-Fluorocyclohexadiene-cis,cis-1,2-diol-1-carboxylate + NAD+ <=> 4-Fluorocatechol + NADH + CO2 + H+ (R08113, EC 1.3.1.25). Catalysed by dihydroxycyclohexadiene carboxylate dehydrogenase: BM44_3496.
* 1D-chiro-Inositol <=> 1-Keto-D-chiro-inositol. 1D-chiro-Inositol + NAD+ <=> 1-Keto-D-chiro-inositol + NADH + H+ (R09951, EC 1.1.1.369). Catalysed by myo-inositol 2-dehydrogenase / D-chiro-inositol 1-dehydrogenase: BM44_2330, BM44_2331.
* Linamarin <=> Acetone cyanohydrin. Linamarin + H2O <=> Acetone cyanohydrin + beta-D-Glucose (R10040, EC 3.2.1.21). Catalysed by beta-glucosidase: BM44_3186, BM44_3187.
* 2-Dehydro-3-deoxy-L-fuconate <=> 2,4-Diketo-3-deoxy-L-fuconate. 2-Dehydro-3-deoxy-L-fuconate + NAD+ <=> 2,4-Diketo-3-deoxy-L-fuconate + NADH + H+ (R10690, EC 1.1.1.434). Catalysed by 2-dehydro-3-deoxy-L-fuconate 4-dehydrogenase: BM44_4774.
* Propan-2-ol <=> Acetone. Propan-2-ol + NAD+ <=> Acetone + NADH + H+ (R10703, EC 1.1.1.-). Catalysed by alcohol dehydrogenase: BM44_4719.
* L-Allothreonine <=> L-2-Amino-3-oxobutanoic acid. L-Allothreonine + NADP+ <=> L-2-Amino-3-oxobutanoic acid + NADPH + H+ (R10851, EC 1.1.1.381). Catalysed by 3-hydroxy acid dehydrogenase / malonic semialdehyde reductase: ydfG.
* (S)-2-Aminobutanoate <=> 2-Oxobutanoate. (S)-2-Aminobutanoate + 2-Oxoglutarate <=> 2-Oxobutanoate + L-Glutamate (R10991, EC 2.6.1.42). Catalysed by branched-chain amino acid aminotransferase: ilvE.
* (S)-2-Aminobutanoate <=> gamma-L-Glutamyl-L-2-aminobutyrate. ATP + L-Glutamate + (S)-2-Aminobutanoate <=> ADP + Orthophosphate + gamma-L-Glutamyl-L-2-aminobutyrate (R10993, EC 6.3.2.2). Catalysed by glutamate---cysteine ligase: gshA.
* gamma-L-Glutamyl-L-2-aminobutyrate <=> Ophthalmate. ATP + gamma-L-Glutamyl-L-2-aminobutyrate + Glycine <=> ADP + Orthophosphate + Ophthalmate (R10994, EC 6.3.2.3). Catalysed by glutathione synthase: gshB.
* H. pylori KDO2-lipid IVA <=> Stearoyl-KDO2-lipid IVA. Octadecanoyl-[acyl-carrier protein] + H. pylori KDO2-lipid IVA <=> Stearoyl-KDO2-lipid IVA + Acyl-carrier protein (R12193, EC 2.3.1.-). Catalysed by Kdo2-lipid IVA lauroyltransferase/acyltransferase: BM44_3093.
* Acyl-[acyl-carrier protein] <=> Acyl phosphate. Acyl-[acyl-carrier protein] + Orthophosphate <=> Acyl phosphate + Acyl-carrier protein (R12240, EC 2.3.1.274). Catalysed by phosphate acyltransferase: plsX (BM44_1396).
* Daidzin <=> Daidzein. Daidzin + H2O <=> Daidzein + beta-D-Glucose (R13051, EC 3.2.1.21). Catalysed by beta-glucosidase: BM44_3186, BM44_3187.
* beta-L-Fucopyranose <=> L-Fucono-1,5-lactone. beta-L-Fucopyranose + NADP+ <=> L-Fucono-1,5-lactone + NADPH + H+ (R13105, EC 1.1.1.435). Catalysed by L-fucose dehydrogenase: BM44_4772.
* Acyl-[acyl-carrier protein] + Malonyl-[acyl-carrier protein] <=> 3-Oxoacyl-[acyl-carrier protein] + CO2 + Acyl-carrier protein (R02768, EC 2.3.1.179). Catalysed by 3-oxoacyl-[acyl-carrier-protein] synthase II: fabF, BM44_4269.

Other genes on the map
* petA (BM44_583): ubiquinol-cytochrome c reductase, iron-sulfur subunit [K00411; EC 7.1.1.8]
* BM44_584: hypothetical protein [K00412]
* BM44_585: cytochrome C1 family protein [K00413]
* BM44_469: cyd operon protein YbgT [K00424; EC 7.1.1.7]
* BM44_1122: fatty acid desaturase family protein [K00507; EC 1.14.19.1]
* atpB (BM44_341): ATP synthase F0, A subunit [K02108]
* BM44_3543: ATP synthase A chain family protein [K02108]
* atpF (BM44_339): ATP synthase F0, B subunit [K02109]
* BM44_3541: ATP synthase delta (OSCP) subunit [K02109]
* atpE (BM44_340): ATP synthase F0, C subunit [K02110]
* atpE (BM44_3542): ATP synthase F0, C subunit [K02110]
* atpA (BM44_337): ATP synthase F1, alpha subunit [K02111; EC 7.1.2.2, 7.2.2.1]
* atpA (BM44_3540): ATP synthase F1, alpha subunit [K02111; EC 7.1.2.2, 7.2.2.1]
* atpD (BM44_335): ATP synthase F1, beta subunit [K02112; EC 7.1.2.2, 7.2.2.1]
* atpD (BM44_3547): ATP synthase F1, beta subunit [K02112; EC 7.1.2.2, 7.2.2.1]
* atpH (BM44_338): ATP synthase F1, delta subunit [K02113]
* atpC (BM44_334): ATP synthase F1, epsilon subunit [K02114]
* BM44_3546: ATP synthase, Delta/Epsilon chain, beta-sandwich domain protein [K02114]
* atpG (BM44_336): ATP synthase F1, gamma subunit [K02115]
* BM44_3539: ATP synthase family protein [K02115]
* BM44_487: cytochrome c oxidase assembly CtaG/Cox11 family protein [K02258]
* ctaD (BM44_488): cytochrome c oxidase, subunit I [K02274; EC 7.1.1.9]
* BM44_1932: cytochrome C oxidase subunit II, periplasmic domain protein [K02275; EC 7.1.1.9]
* coxB (BM44_489): cytochrome c oxidase, subunit II [K02275; EC 7.1.1.9]
* BM44_485: cytochrome c oxidase subunit III family protein [K02276; EC 7.1.1.9]
* BM44_1464: cytochrome c oxidase subunit III family protein [K02299]
* cyoC (BM44_3483): cytochrome o ubiquinol oxidase, subunit III [K02299]
* cyoD (BM44_1463): cytochrome o ubiquinol oxidase subunit IV [K02300]
* cyoD (BM44_3482): cytochrome o ubiquinol oxidase subunit IV [K02300]
* rfaC (BM44_1164): lipopolysaccharide heptosyltransferase I [K02841; EC 2.4.99.23]
* rfaC (BM44_1242): lipopolysaccharide heptosyltransferase I [K02841; EC 2.4.99.23]
* rfaF (BM44_2937): lipopolysaccharide heptosyltransferase II [K02843; EC 2.4.99.24]
* BM44_2670: glycosyltransferase 9 family protein [K02849; EC 2.4.99.25]
* BM44_143: penicillin binding transpeptidase domain protein [K03587; EC 3.4.16.4]
* BM44_4335: penicillin binding transpeptidase domain protein [K03587; EC 3.4.16.4]
* BM44_4357: penicillin binding transpeptidase domain protein [K03587; EC 3.4.16.4]
* mtgA (BM44_78): monofunctional biosynthetic peptidoglycan transglycosylase [K03814; EC 2.4.99.28]
* BM44_3375: FAD dependent oxidoreductase family protein [K03885; EC 1.6.5.9]
* BM44_1852: penicillin-binding , 1A family protein [K05366; EC 2.4.99.28, 3.4.16.4]
* BM44_3712: penicillin binding transpeptidase domain protein [K05366; EC 2.4.99.28, 3.4.16.4]
* BM44_532: penicillin-binding , 1A family protein [K05366; EC 2.4.99.28, 3.4.16.4]
* pbpC (BM44_4747): penicillin-binding protein 1C [K05367; EC 2.4.99.28]
* mrdA (BM44_917): penicillin-binding protein 2 [K05515; EC 3.4.16.4]
* BM44_175: D-alanyl-D-alanine carboxypeptidase family protein [K07258; EC 3.4.16.4]
* BM44_4356: D-alanyl-D-alanine carboxypeptidase family protein [K07258; EC 3.4.16.4]
* dacB (BM44_2922): D-alanyl-D-alanine carboxypeptidase/D-alanyl-D-alanine-endopeptidase [K07259; EC 3.4.16.4, 3.4.21.-]
* cyt (BM44_1526): cytochrome c-552 [K08738]
* ph_c-552 (BM44_188): cytochrome c [K08738]
* BM44_2199: FAD-NAD(P)-binding family protein [K10531; EC 1.14.13.195, 1.14.13.196]
* BM44_1485: SCP-2 sterol transfer family protein [K24843]

Modules complete in this genome
* Valine/isoleucine biosynthesis, pyruvate => valine / 2-oxobutanoate => isoleucine (M00019)
* Serine biosynthesis, glycerate-3P => serine (M00020)
* Shikimate pathway, phosphoenolpyruvate + erythrose-4P => chorismate (M00022)
* Tryptophan biosynthesis, chorismate => tryptophan (M00023)
* Phenylalanine biosynthesis, chorismate => phenylpyruvate => phenylalanine (M00024)
* Tetrahydrofolate biosynthesis, GTP => THF (M00126)
* Histidine biosynthesis, PRPP => histidine (M00026)
* Ornithine biosynthesis, glutamate => ornithine (M00028)
* De novo purine biosynthesis, PRPP + glutamine => IMP (M00048)
* Adenine ribonucleotide biosynthesis, IMP => ADP,ATP (M00049)
* Guanine ribonucleotide biosynthesis, IMP => GDP,GTP (M00050)
* Pyrimidine ribonucleotide biosynthesis, UMP => UDP/UTP,CDP/CTP (M00052)
* Deoxyribonucleotide biosynthesis, ADP/GDP/CDP/UDP => dATP/dGTP/dCTP/dUTP (M00053)
* beta-Oxidation, acyl-CoA synthesis (M00086)
* CMP-KDO biosynthesis, ribulose-5P => CMP-KDO (M00063)
* ADP-LDmanHep biosynthesis, sedoheptulose-7P => ADP-LDmanHep (M00064)
* Cytochrome bd ubiquinol oxidase (M00153)
* Tyrosine degradation, tyrosine => homogentisate (M00044)
* Histidine degradation, histidine => N-formiminoglutamate => glutamate (M00045)
* NADH:quinone oxidoreductase, prokaryotes (M00144)
* Succinate dehydrogenase, prokaryotes (M00149)
* Citrate cycle, first carbon oxidation, oxaloacetate => 2-oxoglutarate (M00010)
* Citrate cycle, second carbon oxidation, 2-oxoglutarate => oxaloacetate (M00011)
* Glyoxylate cycle (M00012)
* Glycolysis, core module involving three-carbon compounds (M00002)
* Gluconeogenesis, oxaloacetate => fructose-6P (M00003)
* Pentose phosphate pathway (Pentose phosphate cycle) (M00004)
* PRPP biosynthesis, ribose-5P => PRPP (M00005)
* Pentose phosphate pathway, oxidative phase, glucose-6P => ribulose-5P (M00006)
* Glycolysis (Embden-Meyerhof pathway), glucose => pyruvate (M00001)
* NAD biosynthesis, aspartate => quinolinate => NAD (M00115)
* Ubiquinone biosynthesis, prokaryotes, chorismate (+ polyprenyl-PP) => ubiquinol (M00117)
* Glutathione biosynthesis, glutamate => glutathione (M00118)
* Pantothenate biosynthesis, valine/L-aspartate => pantothenate (M00119)
* Pentose phosphate pathway, non-oxidative phase, fructose-6P => ribose-5P (M00007)
* Entner-Doudoroff pathway, glucose-6P => glyceraldehyde-3P + pyruvate (M00008)
* Citrate cycle (TCA cycle, Krebs cycle) (M00009)
* Proline biosynthesis, glutamate => proline (M00015)
* Lysine biosynthesis, succinyl-DAP pathway, aspartate => lysine (M00016)
* Threonine biosynthesis, aspartate => homoserine => threonine (M00018)
* Coenzyme A biosynthesis, pantothenate => CoA (M00120)
* Heme biosynthesis, plants and bacteria, glutamate => heme (M00121)
* Cobalamin biosynthesis, cobyrinate a,c-diamide => cobalamin (M00122)
* Biotin biosynthesis, pimeloyl-ACP/CoA => biotin (M00123)
* Acylglycerol degradation (M00098)
* Assimilatory sulfate reduction, sulfate => H2S (M00176)
* Homoprotocatechuate degradation, homoprotocatechuate => 2-oxohept-3-enedioate (M00533)
* Cytochrome bc1 complex respiratory unit (M00151)
* Cytochrome c oxidase, prokaryotes (M00155)
* UDP-Glc biosynthesis, Glc => UDP-Glc (M00549)
* Galactonate degradation, De Ley-Doudoroff pathway, galactonate => glycerate-3P (M00552)
* Betaine biosynthesis, choline => betaine (M00555)
* Glycine cleavage system (M00621)
* Cytochrome o ubiquinol oxidase (M00417)
* Assimilatory nitrate reduction, nitrate => ammonia (M00531)
* Dissimilatory nitrate reduction, nitrate => ammonia (M00530)
* Benzoate degradation, benzoate => catechol / methylbenzoate => methylcatechol (M00551)
* Anthranilate degradation, anthranilate => catechol (M00637)
* Catechol ortho-cleavage, catechol => 3-oxoadipate (M00568)
* Isoleucine biosynthesis, threonine => 2-oxobutanoate => isoleucine (M00570)
* F-type ATPase, prokaryotes and chloroplasts (M00157)
* Phosphate acetyltransferase-acetate kinase pathway, acetyl-CoA => acetate (M00579)
* Leucine biosynthesis, 2-oxoisovalerate => 2-oxoisocaproate (M00432)
* Fatty acid biosynthesis, initiation (M00082)
* Fatty acid biosynthesis, elongation (M00083)
* CAM (Crassulacean acid metabolism), dark (M00168)
* Pyruvate oxidation, pyruvate => acetyl-CoA (M00307)
* beta-Oxidation (M00087)
* Phosphatidylcholine (PC) biosynthesis, PE => PC (M00091)
* Phosphatidylethanolamine (PE) biosynthesis, PA => PS => PE (M00093)
* Arginine biosynthesis, ornithine => arginine (M00844)
* dTDP-L-Rha biosynthesis, Glc-1P => dTDP-L-Rha (M00793)
* Arginine succinyltransferase pathway, arginine => glutamate (M00879)
* Lipoic acid biosynthesis, plants and bacteria, octanoyl-ACP => dihydrolipoyl-E2/H (M00881)
* Molybdenum cofactor biosynthesis, GTP => molybdenum cofactor (M00880)
* Pyrimidine deoxyribonucleotide biosynthesis, UDP => dTTP (M00938)
* Betaine degradation, bacteria, betaine => pyruvate (M00975)
* Hydroxyproline degradation, trans-4-hydroxy-L-proline => 2-oxoglutarate (M00948)
* Proline degradation, proline => glutamate (M00970)
* Guanine ribonucleotide degradation, GMP => Urate (M00959)
* UDP-GlcNAc biosynthesis, prokaryotes, Fru-6P => UDP-GlcNAc (M00909)
* Adenine ribonucleotide degradation, AMP => Urate (M00958)
* Ubiquinone biosynthesis, O2-independent, prokaryotes, chorismate (+ polyprenyl-PP) => ubiquinol (M00989)
* UDP-MurNAc biosynthesis, Fru-6P => UDP-MurNAc (M00995)
* GDP-DDmanHep biosynthesis, sedoheptulose-7P => GDP-DDmanHep (M01028)
* PreQ1 biosynthesis, GTP => 7-Aminomethyl-7-deazaguanine (M00988)
* UDP-MurNAc biosynthesis, anhMurNAc => UDP-MurNAc (M00996)
* Methylcitrate cycle (M00982)
* GDP-Man biosynthesis, Fru-6P => GDP-Man (M01000)
* GDP-D-Rha biosynthesis, GDP-Man => GDP-D-Rha (M01018)
* GDP-6-deoxy-Tal biosynthesis, GDP-Man => GDP-6-deoxy-Tal (M01019)

Related pathways
* Glycolysis / Gluconeogenesis; Citrate cycle (TCA cycle); Pentose phosphate pathway; Pentose and glucuronate interconversions; Fructose and mannose metabolism; Galactose metabolism; Ascorbate and aldarate metabolism; Fatty acid biosynthesis; Fatty acid degradation; Steroid biosynthesis; Ubiquinone and other terpenoid-quinone biosynthesis; Oxidative phosphorylation; Arginine biosynthesis; Purine metabolism; Pyrimidine metabolism; Alanine, aspartate and glutamate metabolism; Glycine, serine and threonine metabolism; Monobactam biosynthesis; Cysteine and methionine metabolism; Valine, leucine and isoleucine degradation; Valine, leucine and isoleucine biosynthesis; Lysine biosynthesis; Lysine degradation; Penicillin and cephalosporin biosynthesis; Arginine and proline metabolism; Carbapenem biosynthesis; Histidine metabolism; Tyrosine metabolism; Phenylalanine metabolism; Chlorocyclohexane and chlorobenzene degradation; Benzoate degradation; Fluorobenzoate degradation; Tryptophan metabolism; Phenylalanine, tyrosine and tryptophan biosynthesis; Novobiocin biosynthesis; Phenazine biosynthesis; beta-Alanine metabolism; Taurine and hypotaurine metabolism; Phosphonate and phosphinate metabolism; Selenocompound metabolism; Cyanoamino acid metabolism; D-Amino acid metabolism; Glutathione metabolism; Starch and sucrose metabolism; Other glycan degradation; Amino sugar and nucleotide sugar metabolism; Streptomycin biosynthesis; Polyketide sugar unit biosynthesis; Acarbose and validamycin biosynthesis; Lipopolysaccharide biosynthesis; O-Antigen nucleotide sugar biosynthesis; Exopolysaccharide biosynthesis; Peptidoglycan biosynthesis; Teichoic acid biosynthesis; Glycerolipid metabolism; Inositol phosphate metabolism; Glycerophospholipid metabolism; alpha-Linolenic acid metabolism; Sphingolipid metabolism; Pyruvate metabolism; Xylene degradation; Toluene degradation; Chloroalkane and chloroalkene degradation; Naphthalene degradation; Aminobenzoate degradation; Glyoxylate and dicarboxylate metabolism; Propanoate metabolism; Styrene degradation; Butanoate metabolism; C5-Branched dibasic acid metabolism; One carbon pool by folate; Methane metabolism; Carbon fixation by Calvin cycle; Other carbon fixation pathways; Thiamine metabolism; Riboflavin metabolism; Vitamin B6 metabolism; Nicotinate and nicotinamide metabolism; Pantothenate and CoA biosynthesis; Biotin metabolism; Lipoic acid metabolism; Folate biosynthesis; Atrazine degradation; Porphyrin metabolism; Terpenoid backbone biosynthesis; Limonene degradation; Carotenoid biosynthesis; Pinene, camphor and geraniol degradation; Sesquiterpenoid and triterpenoid biosynthesis; Nitrogen metabolism; Sulfur metabolism; Caprolactam degradation; Degradation of flavonoids; Steroid degradation; Biosynthesis of various alkaloids; Biosynthesis of various other secondary metabolites; Biosynthesis of various antibiotics; Biosynthesis of various plant secondary metabolites; Biosynthesis of unsaturated fatty acids
